One subsystem of Lactobacillus curvatus strain RI-198 (Tjmoutinho/Lactobacillus), a genome-scale metabolic model of Latilactobacillus curvatus: 3 reactions and 4 genes.
The model file names no subsystems; reactions are grouped by the subsystem or pathway that their identifiers have in BiGG, VMH, KEGG or MetaCyc, so a group may be only a fragment of its pathway.

reaction | equation | compartment | EC | gene rule | PMID
ATP:D-fructose-6-phosphate 1-phosphotransferase | ATP + D-fructose-6-phosphate ⇌ ADP + H+ + D-fructose-1,6-bisphosphate | cytosol | 2.7.1.11 | 28038__SBML_DOT!SBML_DOT__peg_._508 or 28038__SBML_DOT!SBML_DOT__peg_._938 | -
D-Fructose-1,6-bisphosphate 1-phosphohydrolase | H2O + D-fructose-1,6-bisphosphate → Phosphate + D-fructose-6-phosphate | cytosol | 3.1.3.11 | 28038__SBML_DOT!SBML_DOT__peg_._1467 | -
D-fructose-1,6-bisphosphate D-glyceraldehyde-3-phosphate-lyase (glycerone-phosphate-forming) | D-fructose-1,6-bisphosphate ⇌ Glycerone-phosphate + Glyceraldehyde3-phosphate | cytosol | 4.1.2.13 | 28038__SBML_DOT!SBML_DOT__peg_._831 | -

Subsystem: Methane metabolism